Cardiolipin Biosynthesis CL(i-12:0/16:0/i-18:0/i-21:0) (SMP0686348)

Organism: Rattus norvegicus
Category: Metabolite Pathway / Metabolic
Propagated by homology from SMP0235341

Description
Cardiolipin (CL) is an important component of the inner mitochondrial membrane where it constitutes about 20% of the total lipid composition. It is essential for the optimal function of numerous enzymes that are involved in mitochondrial energy metabolism (Wikipedia). Cardiolipin biosynthesis occurs mainly in the mitochondria, but there also exists an alternative synthesis route for CDP-diacylglycerol that takes place in the endoplasmic reticulum. This second route may supplement this pathway. All membrane-localized enzymes are coloured dark green in the image. First, dihydroxyacetone phosphate (or glycerone phosphate) from glycolysis is used by the cytosolic enzyme glycerol-3-phosphate dehydrogenase [NAD(+)] to synthesize sn-glycerol 3-phosphate. Second, the mitochondrial outer membrane enzyme glycerol-3-phosphate acyltransferase esterifies an acyl-group to the sn-1 position of sn-glycerol 3-phosphate to form 1-acyl-sn-glycerol 3-phosphate (lysophosphatidic acid or LPA). Third, the enzyme 1-acyl-sn-glycerol-3-phosphate acyltransferase converts LPA into phosphatidic acid (PA or 1,2-diacyl-sn-glycerol 3-phosphate) by esterifying an acyl-group to the sn-2 position of the glycerol backbone. PA is then transferred to the inner mitochondrial membrane to continue cardiolipin synthesis. Fourth, magnesium-dependent phosphatidate cytidylyltransferase catalyzes the conversion of PA into CDP-diacylglycerol. Fifth, CDP-diacylglycerol--glycerol-3-phosphate 3-phosphatidyltransferase synthesizes phosphatidylglycerophosphate (PGP). Sixth, phosphatidylglycerophosphatase and protein-tyrosine phosphatase dephosphorylates PGP to form phosphatidylglycerol (PG). Last, cardiolipin synthase catalyzes the synthesis of cardiolipin by transferring a phosphatidyl group from a second CDP-diacylglycerol to PG. It requires a divalent metal cation cofactor.

References
PMID 15057822, PMID 22673903, PMID 15489334, PMID 15632090